One subsystem of consensus_com (YunliEricHsieh/IMIC), a genome-scale metabolic model of an organism or community that the file does not name: 10026 reactions and 4836 genes (part 22 of 47).
The model file names no subsystems; reactions are grouped by the subsystem or pathway that their identifiers have in BiGG, VMH, KEGG or MetaCyc, so a group may be only a fragment of its pathway.

4469. MNXR104030_c8
   H+ [extracellular space] + Riboflavin [extracellular space] => MNXM1 [cytosol_8] + MNXM270 [cytosol_8]

4470. MNXR96334_c8_r
   MNXM1 [cytosol_8] + MNXM304 [cytosol_8] => H+ [extracellular space] + Biotin [extracellular space]

4471. MNXR96334_c13
   H+ [extracellular space] + Biotin [extracellular space] => MNXM1 [cytosol_13] + MNXM304 [cytosol_13]

4472. MNXR96334_c8
   H+ [extracellular space] + Biotin [extracellular space] => MNXM1 [cytosol_8] + MNXM304 [cytosol_8]

4473. MNXR96333_e8
   MNXM304 [cytosol_8] => Biotin [extracellular space]

4474. MNXR96333_e8_r
   Biotin [extracellular space] => MNXM304 [cytosol_8]

4475. MNXR96334_c9
   H+ [extracellular space] + Biotin [extracellular space] => MNXM1 [cytosol_9] + MNXM304 [cytosol_9]

4476. MNXR145214_c9_r
   MNXM1 [cytosol_9] + MNXM1107769 [cytosol_9] => H+ [extracellular space] + L-Histidine [extracellular space]
   Genes: HLX52_10810

4477. MNXR100644_e9
   L-Histidine [extracellular space] + H2O [cytosol_9] + MNXM3 [cytosol_9] => MNXM1 [cytosol_9] + MNXM9 [cytosol_9] + MNXM40333 [cytosol_9] + MNXM1107769 [cytosol_9]
   Genes: HLX52_10190

4478. MNXR100647_c9
   H+ [extracellular space] + MNXM1107769 [cytosol_9] => L-Histidine [extracellular space] + MNXM1 [cytosol_9]
   Genes: HLX52_10810

4479. MNXR145214_c9
   H+ [extracellular space] + L-Histidine [extracellular space] => MNXM1 [cytosol_9] + MNXM1107769 [cytosol_9]
   Genes: HLX52_10810

4480. MNXR105003_c9_r
   MNXM1 [cytosol_9] + MNXM76 [cytosol_9] => H+ [extracellular space] + L-Tyrosine [extracellular space]
   Genes: HLX52_07575

4481. MNXR105003_c8
   H+ [extracellular space] + L-Tyrosine [extracellular space] => MNXM1 [cytosol_8] + MNXM76 [cytosol_8]

4482. MNXR105003_c9
   H+ [extracellular space] + L-Tyrosine [extracellular space] => MNXM1 [cytosol_9] + MNXM76 [cytosol_9]
   Genes: HLX52_07575

4483. MNXR95661_c9_r
   2 MNXM1 [cytosol_9] + MNXM20 [cytosol_9] => 2 H+ [extracellular space] + 2-Oxoglutarate-e0 [extracellular space]
   Genes: HLX52_12600

4484. MNXR95661_e11
   H+ [extracellular space] + 2-Oxoglutarate-e0 [extracellular space] => MNXM1 [cytosol_11] + MNXM20 [cytosol_11]
   Genes: HRD57_00510

4485. MNXR136581_c11
   MNXM1 [cytosol_11] + MNXM11 [cytosol_11] => H+ [extracellular space] + MNXM11 [extracellular space]
   Genes: HLV32_RS01350

4486. MNXR103111_e11
   MNXM11 [extracellular space] + H2O [cytosol_11] + MNXM3 [cytosol_11] => MNXM1 [cytosol_11] + MNXM40333 [cytosol_11] + MNXM9 [cytosol_11] + MNXM11 [cytosol_11]
   Genes: HRD57_07595 and HRD57_07620 and HRD57_07625 and HRD57_07635 and HRD57_07630

4487. MNXR94804_e11_r
   MNXM1 [cytosol_11] + MNXM1855 [cytosol_11] => H+ [extracellular space] + MNXM1855 [extracellular space]

4488. MNXR94804_e11
   H+ [extracellular space] + MNXM1855 [extracellular space] => MNXM1 [cytosol_11] + MNXM1855 [cytosol_11]

4489. MNXR94822_e11_r
   MNXM1 [cytosol_11] + MNXM2074 [cytosol_11] => H+ [extracellular space] + 2-Phosphoglycolate [extracellular space]

4490. MNXR94822_e11
   H+ [extracellular space] + 2-Phosphoglycolate [extracellular space] => MNXM1 [cytosol_11] + MNXM2074 [cytosol_11]

4491. MNXR100703_e11_r
   MNXM1 [cytosol_11] + MNXM376 [cytosol_11] => H+ [extracellular space] + MNXM376 [extracellular space]

4492. MNXR100703_e11
   H+ [extracellular space] + MNXM376 [extracellular space] => MNXM1 [cytosol_11] + MNXM376 [cytosol_11]

4493. MNXR190866_c11_r
   MNXM1 [cytosol_11] + MNXM1104207 [cytosol_11] => H+ [extracellular space] + MNXM1104207 [extracellular space]
   Genes: HRD57_00790

4494. MNXR190866_c11
   H+ [extracellular space] + MNXM1104207 [extracellular space] => MNXM1 [cytosol_11] + MNXM1104207 [cytosol_11]
   Genes: HRD57_00790

4495. MNXR190868_c11_r
   MNXM27 [cytosol_11] + MNXM1104207 [cytosol_11] => Sodium [extracellular space] + MNXM1104207 [extracellular space]
   Genes: HRD57_00790

4496. MNXR190868_c11
   Sodium [extracellular space] + MNXM1104207 [extracellular space] => MNXM27 [cytosol_11] + MNXM1104207 [cytosol_11]
   Genes: HRD57_00790

4497. MNXR103093_c11_r
   MNXM1094052 [cytosol_11] + MNXM27 [cytosol_11] => Propionate (n-C3:0) [extracellular space] + Sodium [extracellular space]
   Genes: HRD57_01865

4498. MNXR103092_e10
   H+ [extracellular space] + Propionate (n-C3:0) [extracellular space] => MNXM1 [cytosol_10] + MNXM1094052 [cytosol_10]
   Genes: HLX51_09645

4499. export_MNXM1094052_10
   MNXM1094052 [cytosol_10] => Propionate (n-C3:0) [extracellular space]

4500. MNXR103093_e10
   Propionate (n-C3:0) [extracellular space] + Sodium [extracellular space] => MNXM27 [cytosol_10] + MNXM1094052 [cytosol_10]
   Genes: HLX51_09645 or HLX51_12400

4501. MNXR103092_e13
   H+ [extracellular space] + Propionate (n-C3:0) [extracellular space] => MNXM1 [cytosol_13] + MNXM1094052 [cytosol_13]
   Genes: HLV40_RS02080

4502. MNXR103093_e13
   Propionate (n-C3:0) [extracellular space] + Sodium [extracellular space] => MNXM1094052 [cytosol_13] + MNXM27 [cytosol_13]
   Genes: HLV40_RS02080

4503. MNXR103092_e8
   H+ [extracellular space] + Propionate (n-C3:0) [extracellular space] => MNXM1 [cytosol_8] + MNXM1094052 [cytosol_8]
   Genes: HLX50_11110

4504. MNXR103093_e8
   Propionate (n-C3:0) [extracellular space] + Sodium [extracellular space] => MNXM27 [cytosol_8] + MNXM1094052 [cytosol_8]
   Genes: HLX50_11110

4505. MNXR100261_c8_r
   MNXM27 [cytosol_8] + MNXM37 [cytosol_8] => Sodium [extracellular space] + L-Glutamine [extracellular space]
   Genes: HLX50_02890 or HLX50_04960

4506. MNXR100261_c8
   Sodium [extracellular space] + L-Glutamine [extracellular space] => MNXM27 [cytosol_8] + MNXM37 [cytosol_8]
   Genes: HLX50_02890 or HLX50_04960

4507. MNXR188261_c8_r
   MNXM27 [cytosol_8] + MNXM1105941 [cytosol_8] => Myo-Inositol [extracellular space] + Sodium [extracellular space]
   Genes: HLX50_12750

4508. MNXR100846_e13
   Myo-Inositol [extracellular space] + MNXM3 [cytosol_13] + H2O [cytosol_13] => MNXM1 [cytosol_13] + MNXM40333 [cytosol_13] + MNXM9 [cytosol_13] + MNXM1105941 [cytosol_13]
   Genes: HLV40_RS01055

4509. MNXR188263_c13
   H+ [extracellular space] + Myo-Inositol [extracellular space] => MNXM1 [cytosol_13] + MNXM1105941 [cytosol_13]
   Genes: HLV40_RS11630

4510. MNXR188269_e8
   Myo-Inositol [extracellular space] => MNXM1105941 [cytosol_8]

4511. MNXR188269_e8_r
   MNXM1105941 [cytosol_8] => Myo-Inositol [extracellular space]

4512. MNXR188263_e8
   H+ [extracellular space] + Myo-Inositol [extracellular space] => MNXM1 [cytosol_8] + MNXM1105941 [cytosol_8]
   Genes: HLX50_12750

4513. MNXR188261_c8
   Myo-Inositol [extracellular space] + Sodium [extracellular space] => MNXM27 [cytosol_8] + MNXM1105941 [cytosol_8]
   Genes: HLX50_12750

4514. MNXR101907_c8_r
   Potassium [extracellular space] + MNXM27 [cytosol_8] => Sodium [extracellular space] + MNXM95 [cytosol_8]
   Genes: HLX50_10025 or HLX50_10990 or HLX50_11235 or HLX50_18875 or HLX50_19980 or HLX50_21705

4515. MNXR100939_e8
   H+ [extracellular space] + MNXM95 [cytosol_8] => Potassium [extracellular space] + MNXM1 [cytosol_8]
   Genes: HLX50_08265 or HLX50_18875 or HLX50_21255 or HLX50_23010 or HLX50_24605 or (HLX50_19955 and HLX50_19960 and HLX50_19965 and HLX50_19970 and HLX50_19975 and HLX50_19980)

4516. MNXR100950_e4
   Potassium [extracellular space] => MNXM95 [cytosol_4]
   Genes: HLX46_RS03110

4517. MNXR101907_c4
   Sodium [extracellular space] + MNXM95 [cytosol_4] => Potassium [extracellular space] + MNXM27 [cytosol_4]
   Genes: HLX46_RS05905 or HLX46_RS10160

4518. MNXR100951_e4
   H+ [extracellular space] + Potassium [extracellular space] => MNXM1 [cytosol_4] + MNXM95 [cytosol_4]
   Genes: HLX46_RS10250

4519. MNXR100950_e4_r
   MNXM95 [cytosol_4] => Potassium [extracellular space]
   Genes: HLX46_RS03110

4520. MNXR101957_e4
   H+ [extracellular space] + Potassium [extracellular space] + MNXM731950 [cytosol_4] => Nickel [extracellular space] + MNXM1 [cytosol_4] + MNXM95 [cytosol_4]
   Genes: HLX46_RS00490

4521. MNXR101959_e1
   Nickel [extracellular space] + H2O [cytosol_1] + MNXM3 [cytosol_1] => MNXM1 [cytosol_1] + MNXM40333 [cytosol_1] + MNXM9 [cytosol_1] + MNXM731950 [cytosol_1]
   Genes: HLX43_13700

4522. MNXR101955_e1
   H2O [cytosol_1] + MNXM3 [cytosol_1] + MNXM731950 [cytosol_1] => Nickel [extracellular space] + MNXM1 [cytosol_1] + MNXM40333 [cytosol_1] + MNXM9 [cytosol_1]
   Genes: HLX43_06260 or HLX43_09280

4523. MNXR101959_e12
   Nickel [extracellular space] + H2O [cytosol_12] + MNXM3 [cytosol_12] => MNXM1 [cytosol_12] + MNXM40333 [cytosol_12] + MNXM9 [cytosol_12] + MNXM731950 [cytosol_12]

4524. MNXR101958_e12
   MNXM731950 [cytosol_12] => Nickel [extracellular space]
   Genes: HLV32_RS01870 or HLV32_RS07230

4525. MNXR101958_e12_r
   Nickel [extracellular space] => MNXM731950 [cytosol_12]
   Genes: HLV32_RS01870 or HLV32_RS07230

4526. MNXR101956_c12
   2 H+ [extracellular space] + MNXM731950 [cytosol_12] => Nickel [extracellular space] + 2 MNXM1 [cytosol_12]

4527. MNXR101959_e10
   Nickel [extracellular space] + H2O [cytosol_10] + MNXM3 [cytosol_10] => MNXM1 [cytosol_10] + MNXM40333 [cytosol_10] + MNXM9 [cytosol_10] + MNXM731950 [cytosol_10]
   Genes: HLX51_05130 or HLX51_05795 or (HLX51_05795 and HLX51_05900)

4528. MNXR101957_e10
   H+ [extracellular space] + Potassium [extracellular space] + MNXM731950 [cytosol_10] => Nickel [extracellular space] + MNXM1 [cytosol_10] + MNXM95 [cytosol_10]
   Genes: HLX51_02425 or HLX51_10305 or HLX51_13525

4529. MNXR101959_c13
   Nickel [extracellular space] + MNXM3 [cytosol_13] + H2O [cytosol_13] => MNXM1 [cytosol_13] + MNXM40333 [cytosol_13] + MNXM9 [cytosol_13] + MNXM731950 [cytosol_13]
   Genes: HLV40_RS03910 or HLV40_RS06690 or HLV40_RS07445 or HLV40_RS09455

4530. MNXR101956_e13
   H+ [extracellular space] + MNXM731950 [cytosol_13] => Nickel [extracellular space] + MNXM1 [cytosol_13]
   Genes: HLV40_RS04370

4531. MNXR101958_e13_r
   Nickel [extracellular space] => MNXM731950 [cytosol_13]

4532. MNXR101957_e13
   H+ [extracellular space] + Potassium [extracellular space] + MNXM731950 [cytosol_13] => Nickel [extracellular space] + MNXM1 [cytosol_13] + MNXM95 [cytosol_13]
   Genes: HLV40_RS02855 or HLV40_RS04370 or HLV40_RS05590

4533. MNXR101958_e8
   Nickel [extracellular space] => MNXM731950 [cytosol_8]
   Genes: HLX50_23420

4534. MNXR101956_e8
   H+ [extracellular space] + MNXM731950 [cytosol_8] => Nickel [extracellular space] + MNXM1 [cytosol_8]
   Genes: HLX50_09520 or HLX50_11955

4535. MNXR101959_e8
   Nickel [extracellular space] + H2O [cytosol_8] + MNXM3 [cytosol_8] => MNXM1 [cytosol_8] + MNXM9 [cytosol_8] + MNXM40333 [cytosol_8] + MNXM731950 [cytosol_8]
   Genes: HLX50_01615 or HLX50_01620 or HLX50_19845 or (HLX50_01610 and HLX50_01620)

4536. MNXR101957_e8
   H+ [extracellular space] + Potassium [extracellular space] + MNXM731950 [cytosol_8] => Nickel [extracellular space] + MNXM1 [cytosol_8] + MNXM95 [cytosol_8]
   Genes: HLX50_09520 or (HLX50_07475 and HLX50_09520) or (HLX50_07475 and HLX50_12110) or (HLX50_09520 and HLX50_14695 and HLX50_20730) or (HLX50_12110 and HLX50_14695 and HLX50_20730)

4537. MNXR101959_e9
   Nickel [extracellular space] + H2O [cytosol_9] + MNXM3 [cytosol_9] => MNXM1 [cytosol_9] + MNXM9 [cytosol_9] + MNXM40333 [cytosol_9] + MNXM731950 [cytosol_9]
   Genes: HLX52_02815

4538. MNXR151244_c9_r
   MNXM1 [cytosol_9] + MNXM1105732 [cytosol_9] => H+ [extracellular space] + L-Alanine [extracellular space]
   Genes: HLX52_06310 or HLX52_07535

4539. MNXR95703_e8
   L-Alanine [extracellular space] + H2O [cytosol_8] + MNXM3 [cytosol_8] => MNXM1 [cytosol_8] + MNXM9 [cytosol_8] + MNXM40333 [cytosol_8] + MNXM1105732 [cytosol_8]
   Genes: HLX50_14025 or HLX50_16305

4540. MNXR95692_e8
   L-Alanine [extracellular space] + Sodium [extracellular space] => MNXM27 [cytosol_8] + MNXM1105732 [cytosol_8]
   Genes: HLX50_03825 or HLX50_04960

4541. MNXR104467_c8_r
   2 MNXM27 [cytosol_8] + MNXM58 [cytosol_8] => 2 Sodium [extracellular space] + Sulfate [extracellular space]
   Genes: HLX50_02800 or HLX50_04975 or HLX50_07435 or HLX50_10565 or HLX50_15330 or HLX50_19340 or HLX50_21555

4542. MNXR104466_e8
   H+ [extracellular space] + Sulfate [extracellular space] => MNXM1 [cytosol_8] + MNXM58 [cytosol_8]
   Genes: HLX50_19340

4543. MNXR104655_e8
   Sulfate [extracellular space] + H2O [cytosol_8] + MNXM3 [cytosol_8] => MNXM1 [cytosol_8] + MNXM9 [cytosol_8] + MNXM40333 [cytosol_8] + MNXM58 [cytosol_8]
   Genes: HLX50_07435 or HLX50_09945 or HLX50_15080 or HLX50_19845 or (HLX50_09560 and HLX50_09565)

4544. MNXR104467_c8
   2 Sodium [extracellular space] + Sulfate [extracellular space] => 2 MNXM27 [cytosol_8] + MNXM58 [cytosol_8]
   Genes: HLX50_02800 or HLX50_04975 or HLX50_07435 or HLX50_10565 or HLX50_15330 or HLX50_19340 or HLX50_21555

4545. MNXR104466_e9
   H+ [extracellular space] + Sulfate [extracellular space] => MNXM1 [cytosol_9] + MNXM58 [cytosol_9]
   Genes: HLX52_10810

4546. MNXR99713_c9_r
   2 MNXM1 [cytosol_9] + MNXM737340 [cytosol_9] => 2 H+ [extracellular space] + Fumarate [extracellular space]
   Genes: HLX52_05720 or HLX52_10810 or HLX52_12600

4547. MNXR159608_e13
   Sodium [extracellular space] + Fumarate [extracellular space] => MNXM27 [cytosol_13] + MNXM737340 [cytosol_13]
   Genes: HLV40_RS15865

4548. MNXR137660_c13
   methymenaquinol 7-e0 [extracellular space] + MNXM737340 [cytosol_13] => methylmenaquinone 7-e0 [extracellular space] + MNXM25 [cytosol_13]
   Genes: HLV40_RS10490 or HLV40_RS11140 or HLV40_RS11135

4549. MNXR153631_e13_r
   MNXM737340 [cytosol_13] => Fumarate [extracellular space]
   Genes: HLV40_RS03120

4550. MNXR99713_c13
   2 H+ [extracellular space] + Fumarate [extracellular space] => 2 MNXM1 [cytosol_13] + MNXM737340 [cytosol_13]
   Genes: HLV40_RS03120 or HLV40_RS03355 or HLV40_RS08845 or HLV40_RS12210 or HLV40_RS15865

4551. MNXR153631_e8
   Fumarate [extracellular space] => MNXM737340 [cytosol_8]
   Genes: HLX50_21555

4552. MNXR137659_c8
   mql7-e0 [extracellular space] + MNXM737340 [cytosol_8] => Menaquinone 7-e0 [extracellular space] + MNXM25 [cytosol_8]
   Genes: HLX50_06800 and HLX50_20980 or HLX50_20985

4553. MNXR137660_c8
   methymenaquinol 7-e0 [extracellular space] + MNXM737340 [cytosol_8] => methylmenaquinone 7-e0 [extracellular space] + MNXM25 [cytosol_8]
   Genes: HLX50_06800 and HLX50_20980 or HLX50_20985

4554. MNXR153631_e8_r
   MNXM737340 [cytosol_8] => Fumarate [extracellular space]
   Genes: HLX50_21555

4555. MNXR159608_e8
   Sodium [extracellular space] + Fumarate [extracellular space] => MNXM27 [cytosol_8] + MNXM737340 [cytosol_8]
   Genes: HLX50_07335

4556. MNXR99713_c8
   2 H+ [extracellular space] + Fumarate [extracellular space] => 2 MNXM1 [cytosol_8] + MNXM737340 [cytosol_8]
   Genes: HLX50_07335 or HLX50_19340 or HLX50_21430 or HLX50_21555

4557. MNXR159608_e9
   Sodium [extracellular space] + Fumarate [extracellular space] => MNXM27 [cytosol_9] + MNXM737340 [cytosol_9]
   Genes: HLX52_12600

4558. MNXR101803_e9
   H+ [extracellular space] + MNXM27 [cytosol_9] => Sodium [extracellular space] + MNXM1 [cytosol_9]
   Genes: HLX52_00760 or HLX52_01275 or HLX52_07575 or HLX52_11865

4559. MNXR101277_c9_r
   MNXM1 [cytosol_9] + MNXM731835 [cytosol_9] => H+ [extracellular space] + L-Lactate [extracellular space]
   Genes: HLX52_07575

4560. MNXR100999_e13
   L-Lactate [extracellular space] => MNXM731835 [cytosol_13]
   Genes: HLV40_RS13875

4561. MNXR101278_c13
   H+ [extracellular space] + MNXM731835 [cytosol_13] => L-Lactate [extracellular space] + MNXM1 [cytosol_13]
   Genes: HLV40_RS06290 or HLV40_RS13760

4562. MNXR101277_e13
   H+ [extracellular space] + L-Lactate [extracellular space] => MNXM1 [cytosol_13] + MNXM731835 [cytosol_13]
   Genes: HLV40_RS13875

4563. MNXR100999_e13_r
   MNXM731835 [cytosol_13] => L-Lactate [extracellular space]
   Genes: HLV40_RS13875

4564. MNXR101277_e8
   H+ [extracellular space] + L-Lactate [extracellular space] => MNXM1 [cytosol_8] + MNXM731835 [cytosol_8]
   Genes: HLX50_21400

4565. MNXR101278_c8
   H+ [extracellular space] + MNXM731835 [cytosol_8] => L-Lactate [extracellular space] + MNXM1 [cytosol_8]

4566. MNXR101277_c9
   H+ [extracellular space] + L-Lactate [extracellular space] => MNXM1 [cytosol_9] + MNXM731835 [cytosol_9]
   Genes: HLX52_07575

4567. MNXR101372_c9_r
   2 MNXM1 [cytosol_9] + MNXM1107192 [cytosol_9] => 2 H+ [extracellular space] + L-Malate [extracellular space]
   Genes: HLX52_05720 or HLX52_07575 or HLX52_12600

4568. MNXR101368_e9
   L-Malate [extracellular space] + Sodium [extracellular space] => MNXM27 [cytosol_9] + MNXM1107192 [cytosol_9]
   Genes: HLX52_12600

4569. MNXR101373_e9
   H+ [extracellular space] + MNXM1107192 [cytosol_9] => L-Malate [extracellular space] + MNXM1 [cytosol_9]
   Genes: HLX52_10895

4570. MNXR101372_c9
   2 H+ [extracellular space] + L-Malate [extracellular space] => 2 MNXM1 [cytosol_9] + MNXM1107192 [cytosol_9]
   Genes: HLX52_05720 or HLX52_07575 or HLX52_12600

4571. MNXR102224_c9_r
   MNXM1 [cytosol_9] + MNXM741175 [cytosol_9] => H+ [extracellular space] + Ornithine [extracellular space]
   Genes: HLX52_07575 or HLX52_10810

4572. MNXR102224_c9
   H+ [extracellular space] + Ornithine [extracellular space] => MNXM1 [cytosol_9] + MNXM741175 [cytosol_9]
   Genes: HLX52_07575 or HLX52_10810

4573. MNXR104622_c9_r
   2 MNXM1 [cytosol_9] + MNXM25 [cytosol_9] => 2 H+ [extracellular space] + Succinate [extracellular space]
   Genes: HLX52_05720 or HLX52_10810 or HLX52_12600

4574. MNXR104618_c8
   Succinate [extracellular space] + H2O [cytosol_8] + MNXM3 [cytosol_8] => MNXM1 [cytosol_8] + MNXM9 [cytosol_8] + MNXM40333 [cytosol_8] + MNXM25 [cytosol_8]

4575. MNXR158887_e9
   Succinate [extracellular space] + Sodium [extracellular space] => MNXM27 [cytosol_9] + MNXM25 [cytosol_9]
   Genes: HLX52_12600

4576. MNXR104623_c9
   H+ [extracellular space] + MNXM25 [cytosol_9] => Succinate [extracellular space] + MNXM1 [cytosol_9]
   Genes: HLX52_05720 or HLX52_10810 or HLX52_12600

4577. MNXR189026_c9_r
   MNXM1 [cytosol_9] + MNXM1103769 [cytosol_9] => H+ [extracellular space] + Xanthosine-e0 [extracellular space]
   Genes: HLX52_08570

4578. MNXR189026_c9
   H+ [extracellular space] + Xanthosine-e0 [extracellular space] => MNXM1 [cytosol_9] + MNXM1103769 [cytosol_9]
   Genes: HLX52_08570

4579. MNXR135764_c9_r
   Copper [extracellular space] + MNXM1 [cytosol_9] => H+ [extracellular space] + MNXM731166 [cytosol_9]
   Genes: HLX52_00185 or HLX52_00315 or HLX52_06790 or HLX52_07170 or HLX52_12145 or HLX52_13680

4580. MNXR155401_e9
   H+ [extracellular space] + Potassium [extracellular space] + MNXM731166 [cytosol_9] => Copper [extracellular space] + MNXM1 [cytosol_9] + MNXM95 [cytosol_9]
   Genes: HLX52_00445

4581. MNXR97325_c9_r
   MNXM1 [cytosol_9] + MNXM647 [cytosol_9] => H+ [extracellular space] + Deoxyguanosine-e0 [extracellular space]
   Genes: HLX52_08570

4582. MNXR97325_c9
   H+ [extracellular space] + Deoxyguanosine-e0 [extracellular space] => MNXM1 [cytosol_9] + MNXM647 [cytosol_9]
   Genes: HLX52_08570

4583. MNXR97838_c9_r
   MNXM1 [cytosol_9] + MNXM731834 [cytosol_9] => H+ [extracellular space] + MNXM731834 [extracellular space]
   Genes: HLX52_07575

4584. MNXR97838_e13
   H+ [extracellular space] + MNXM731834 [extracellular space] => MNXM1 [cytosol_13] + MNXM731834 [cytosol_13]
   Genes: HLV40_RS13875

4585. MNXR97838_e8
   H+ [extracellular space] + MNXM731834 [extracellular space] => MNXM1 [cytosol_8] + MNXM731834 [cytosol_8]
   Genes: HLX50_21400

4586. MNXR97838_c9
   H+ [extracellular space] + MNXM731834 [extracellular space] => MNXM1 [cytosol_9] + MNXM731834 [cytosol_9]
   Genes: HLX52_07575

4587. ferrichrome transport via ton system (extracellular)
   MNXM1 [cytosol_9] => H+ [extracellular space] + MNXM733435 [extracellular space]
   Genes: HLX52_04460

4588. ferrichrome transport via ton system (extracellular)
   H+ [extracellular space] + MNXM733435 [extracellular space] => MNXM1 [cytosol_8]
   Genes: HLX50_11245

4589. MNXR153567_c9
   MNXM733435 [extracellular space] + H2O [cytosol_9] + MNXM3 [cytosol_9] => MNXM1 [cytosol_9] + MNXM9 [cytosol_9] + MNXM40333 [cytosol_9] + MNXM733435 [cytosol_9]
   Genes: HLX52_04460

4590. MNXR138863_c9_r
   MNXM1 [cytosol_9] + MNXM730135 [cytosol_9] => H+ [extracellular space] + Thiamin [extracellular space]
   Genes: HLX52_07170

4591. MNXR138863_c8
   H+ [extracellular space] + Thiamin [extracellular space] => MNXM1 [cytosol_8] + MNXM730135 [cytosol_8]
   Genes: HLX50_15330

4592. MNXR104827_e9
   Thiamin [extracellular space] + H2O [cytosol_9] + MNXM3 [cytosol_9] => MNXM1 [cytosol_9] + MNXM9 [cytosol_9] + MNXM40333 [cytosol_9] + MNXM730135 [cytosol_9]
   Genes: HLX52_04740

4593. MNXR101490_c9_r
   MNXM1 [cytosol_9] + MNXM738804 [cytosol_9] => H+ [extracellular space] + L-Methionine [extracellular space]
   Genes: HLX52_12510

4594. MNXR101490_c8
   H+ [extracellular space] + L-Methionine [extracellular space] => MNXM1 [cytosol_8] + MNXM738804 [cytosol_8]

4595. MNXR101491_e8
   H+ [extracellular space] + MNXM738804 [cytosol_8] => L-Methionine [extracellular space] + MNXM1 [cytosol_8]
   Genes: HLX50_09835

4596. MNXR101489_e9
   L-Methionine [extracellular space] + H2O [cytosol_9] + MNXM3 [cytosol_9] => MNXM1 [cytosol_9] + MNXM9 [cytosol_9] + MNXM40333 [cytosol_9] + MNXM738804 [cytosol_9]
   Genes: HLX52_02575 or HLX52_02815

4597. MNXR100260_c9_r
   MNXM1 [cytosol_9] + MNXM37 [cytosol_9] => H+ [extracellular space] + L-Glutamine [extracellular space]
   Genes: HLX52_04945

4598. MNXR100260_c8
   H+ [extracellular space] + L-Glutamine [extracellular space] => MNXM1 [cytosol_8] + MNXM37 [cytosol_8]
   Genes: HLX50_02890 or HLX50_04960

4599. MNXR100262_c8
   H+ [extracellular space] + MNXM37 [cytosol_8] => L-Glutamine [extracellular space] + MNXM1 [cytosol_8]
   Genes: HLX50_02890 or HLX50_04960

4600. MNXR100258_e9
   L-Glutamine [extracellular space] + H2O [cytosol_9] + MNXM3 [cytosol_9] => MNXM1 [cytosol_9] + MNXM9 [cytosol_9] + MNXM40333 [cytosol_9] + MNXM37 [cytosol_9]
   Genes: HLX52_10190

4601. MNXR153616_c9_r
   MNXM1 [cytosol_9] + MNXM729613 [cytosol_9] => H+ [extracellular space] + D-Fructose-e0 [extracellular space]
   Genes: HLX52_04945

4602. MNXR135824_c8
   D-Fructose-e0 [extracellular space] + MNXM73 [cytosol_8] => MNXM23 [cytosol_8] + MNXM1107898 [cytosol_8]
   Genes: HLX50_22460

4603. MNXR153616_c8
   H+ [extracellular space] + D-Fructose-e0 [extracellular space] => MNXM1 [cytosol_8] + MNXM729613 [cytosol_8]
   Genes: HLX50_02890 or HLX50_12750

4604. MNXR153611_c9
   D-Fructose-e0 [extracellular space] + MNXM73 [cytosol_9] => MNXM23 [cytosol_9] + MNXM1104787 [cytosol_9]
   Genes: HLX52_01380

4605. MNXR135824_c9
   D-Fructose-e0 [extracellular space] + MNXM73 [cytosol_9] => MNXM23 [cytosol_9] + MNXM1107898 [cytosol_9]
   Genes: HLX52_01380

4606. MNXR153616_c9
   H+ [extracellular space] + D-Fructose-e0 [extracellular space] => MNXM1 [cytosol_9] + MNXM729613 [cytosol_9]
   Genes: HLX52_04945

4607. MNXR151242_c9_r
   MNXM1 [cytosol_9] + MNXM738068 [cytosol_9] => H+ [extracellular space] + L-Cysteine [extracellular space]
   Genes: HLX52_07170 or HLX52_09520

4608. MNXR151242_c8
   H+ [extracellular space] + L-Cysteine [extracellular space] => MNXM1 [cytosol_8] + MNXM738068 [cytosol_8]
   Genes: HLX50_15330

4609. MNXR97026_e8
   H2O [cytosol_8] + MNXM3 [cytosol_8] + MNXM738068 [cytosol_8] => L-Cysteine [extracellular space] + MNXM1 [cytosol_8] + MNXM9 [cytosol_8] + MNXM40333 [cytosol_8]
   Genes: HLX50_02385 and HLX50_02390

4610. MNXR151386_e9
   L-Cysteine [extracellular space] + H2O [cytosol_9] + MNXM3 [cytosol_9] => MNXM1 [cytosol_9] + MNXM9 [cytosol_9] + MNXM40333 [cytosol_9] + MNXM738068 [cytosol_9]
   Genes: HLX52_10190

4611. transport of citrate [extraorganism-cytosol](secondary symport)
   MNXM1 [cytosol_9] + MNXM1107753 [cytosol_9] => H+ [extracellular space] + Citrate [extracellular space]
   Genes: HLX52_12600 or HLX52_13680

4612. transport of citrate [extraorganism-cytosol](secondary symport)
   H+ [extracellular space] + Citrate [extracellular space] => MNXM1 [cytosol_8] + MNXM1107753 [cytosol_8]
   Genes: HLX50_04975 or HLX50_07335 or HLX50_16180

4613. MNXR96746_c9
   3 H+ [extracellular space] + Citrate [extracellular space] => 3 MNXM1 [cytosol_9] + MNXM1107753 [cytosol_9]
   Genes: HLX52_12600 or HLX52_13680

4614. MNXR123955_c9_r
   MNXM1 [cytosol_9] + MNXM2561 [cytosol_9] => H+ [extracellular space] + Salicin [extracellular space]
   Genes: HLX52_01030

4615. MNXR104266_c9
   Salicin [extracellular space] + MNXM73 [cytosol_9] => MNXM23 [cytosol_9] + MNXM3356 [cytosol_9]
   Genes: HLX52_01030

4616. MNXR123955_c9
   H+ [extracellular space] + Salicin [extracellular space] => MNXM1 [cytosol_9] + MNXM2561 [cytosol_9]
   Genes: HLX52_01030

4617. MNXR137081_c9_r
   2 MNXM1 [cytosol_9] + MNXM1747 [cytosol_9] => 2 H+ [extracellular space] + Itaconate-e0 [extracellular space]
   Genes: HLX52_05720

4618. MNXR137081_c9
   2 H+ [extracellular space] + Itaconate-e0 [extracellular space] => 2 MNXM1 [cytosol_9] + MNXM1747 [cytosol_9]
   Genes: HLX52_05720

4619. MNXR95090_c9_r
   MNXM1 [cytosol_9] + MNXM729972 [cytosol_9] => H+ [extracellular space] + 5-Methylthio-D-ribose-e0 [extracellular space]

4620. MNXR95090_c9
   H+ [extracellular space] + 5-Methylthio-D-ribose-e0 [extracellular space] => MNXM1 [cytosol_9] + MNXM729972 [cytosol_9]

4621. MNXR153252_c9_r
   CO-e0 [extracellular space] + MNXM1 [cytosol_9] => H+ [extracellular space] + MNXM726638 [cytosol_9]

4622. MNXR153252_c9
   H+ [extracellular space] + MNXM726638 [cytosol_9] => CO-e0 [extracellular space] + MNXM1 [cytosol_9]

4623. MNXR104030_c9_r
   MNXM1 [cytosol_9] + MNXM270 [cytosol_9] => H+ [extracellular space] + Riboflavin [extracellular space]

4624. MNXR104030_c9
   H+ [extracellular space] + Riboflavin [extracellular space] => MNXM1 [cytosol_9] + MNXM270 [cytosol_9]

4625. MNXR96334_c9_r
   MNXM1 [cytosol_9] + MNXM304 [cytosol_9] => H+ [extracellular space] + Biotin [extracellular space]

4626. MNXR96333_e9_r
   Biotin [extracellular space] => MNXM304 [cytosol_9]

4627. MNXR96333_e9
   MNXM304 [cytosol_9] => Biotin [extracellular space]

4628. MNXR134811_e11
   Biotin [extracellular space] + H2O [cytosol_11] + MNXM3 [cytosol_11] => MNXM1 [cytosol_11] + MNXM40333 [cytosol_11] + MNXM9 [cytosol_11] + MNXM304 [cytosol_11]
   Genes: HRD57_01020 and HRD57_01025 and HRD57_01205 and HRD57_01015

4629. MNXR188163_c11_r
   MNXM1 [cytosol_11] + MNXM1103400 [cytosol_11] => H+ [extracellular space] + Guanosine-e0 [extracellular space]
   Genes: HRD57_00790

4630. MNXR188163_c11
   H+ [extracellular space] + Guanosine-e0 [extracellular space] => MNXM1 [cytosol_11] + MNXM1103400 [cytosol_11]
   Genes: HRD57_00790

4631. MNXR96746_c11_r
   3 MNXM1 [cytosol_11] + MNXM1107753 [cytosol_11] => 3 H+ [extracellular space] + Citrate [extracellular space]
   Genes: HRD57_00410 or HRD57_03000

4632. transport of citrate [extraorganism-cytosol](secondary symport)
   H+ [extracellular space] + Citrate [extracellular space] => MNXM1 [cytosol_9] + MNXM1107753 [cytosol_9]
   Genes: HLX52_12600 or HLX52_13680

4633. MNXR190762_c9_r
   MNXM1 [cytosol_9] + MNXM9 [cytosol_9] + MNXM40333 [cytosol_9] + MNXM1104756 [cytosol_9] => Cbl [extracellular space] + H2O [cytosol_9] + MNXM3 [cytosol_9]

4634. MNXR190762_c13
   Cbl [extracellular space] + MNXM3 [cytosol_13] + H2O [cytosol_13] => MNXM1 [cytosol_13] + MNXM40333 [cytosol_13] + MNXM9 [cytosol_13] + MNXM1104756 [cytosol_13]
   Genes: HLV39_RS10750 or HLV39_RS10745

4635. MNXR190762_c8
   Cbl [extracellular space] + H2O [cytosol_8] + MNXM3 [cytosol_8] => MNXM1 [cytosol_8] + MNXM9 [cytosol_8] + MNXM40333 [cytosol_8] + MNXM1104756 [cytosol_8]
   Genes: HLX50_05035 or HLX50_05040 and HLX50_02990

4636. MNXR190762_c9
   Cbl [extracellular space] + H2O [cytosol_9] + MNXM3 [cytosol_9] => MNXM1 [cytosol_9] + MNXM9 [cytosol_9] + MNXM40333 [cytosol_9] + MNXM1104756 [cytosol_9]

4637. MNXR104850_c9_r
   MNXM1 [cytosol_9] + MNXM142 [cytosol_9] => H+ [extracellular space] + L-Threonine [extracellular space]

4638. MNXR104850_c9
   H+ [extracellular space] + L-Threonine [extracellular space] => MNXM1 [cytosol_9] + MNXM142 [cytosol_9]

4639. MNXR104851_e9
   H+ [extracellular space] + MNXM142 [cytosol_9] => L-Threonine [extracellular space] + MNXM1 [cytosol_9]
   Genes: HLX52_07470 or HLX52_08055

4640. MNXR104849_e11
   L-Threonine [extracellular space] + H2O [cytosol_11] + MNXM3 [cytosol_11] => MNXM1 [cytosol_11] + MNXM40333 [cytosol_11] + MNXM9 [cytosol_11] + MNXM142 [cytosol_11]
   Genes: HRD57_01655 or HRD57_01660 or HRD57_01745 or HRD57_05315

4641. MNXR104850_c11_r
   MNXM1 [cytosol_11] + MNXM142 [cytosol_11] => H+ [extracellular space] + L-Threonine [extracellular space]

4642. MNXR104850_c11
   H+ [extracellular space] + L-Threonine [extracellular space] => MNXM1 [cytosol_11] + MNXM142 [cytosol_11]

4643. MNXR145214_c11_r
   MNXM1 [cytosol_11] + MNXM1107769 [cytosol_11] => H+ [extracellular space] + L-Histidine [extracellular space]
   Genes: HRD57_01865

4644. MNXR100644_e11
   L-Histidine [extracellular space] + H2O [cytosol_11] + MNXM3 [cytosol_11] => MNXM1 [cytosol_11] + MNXM40333 [cytosol_11] + MNXM9 [cytosol_11] + MNXM1107769 [cytosol_11]
   Genes: HRD57_01360 or HRD57_01655 or HRD57_01660 or HRD57_01745 or HRD57_05315

4645. MNXR100647_c11
   H+ [extracellular space] + MNXM1107769 [cytosol_11] => L-Histidine [extracellular space] + MNXM1 [cytosol_11]
   Genes: HRD57_01865

4646. MNXR145214_c11
   H+ [extracellular space] + L-Histidine [extracellular space] => MNXM1 [cytosol_11] + MNXM1107769 [cytosol_11]
   Genes: HRD57_01865

4647. MNXR188273_c11_r
   MNXM1 [cytosol_11] + MNXM1103335 [cytosol_11] => H+ [extracellular space] + MNXM1103335 [extracellular space]
   Genes: HRD57_00790

4648. MNXR188273_c11
   H+ [extracellular space] + MNXM1103335 [extracellular space] => MNXM1 [cytosol_11] + MNXM1103335 [cytosol_11]
   Genes: HRD57_00790

4649. MNXR190595_c11_r
   MNXM1 [cytosol_11] + MNXM1105760 [cytosol_11] => H+ [extracellular space] + MNXM1105760 [extracellular space]
   Genes: HRD57_00790

4650. MNXR190595_e1
   H+ [extracellular space] + MNXM1105760 [extracellular space] => MNXM1 [cytosol_1] + MNXM1105760 [cytosol_1]

4651. MNXR190595_e12
   H+ [extracellular space] + MNXM1105760 [extracellular space] => MNXM1 [cytosol_12] + MNXM1105760 [cytosol_12]

4652. MNXR190595_e13
   H+ [extracellular space] + MNXM1105760 [extracellular space] => MNXM1 [cytosol_13] + MNXM1105760 [cytosol_13]
   Genes: HLV40_RS03470

4653. MNXR190595_e9
   H+ [extracellular space] + MNXM1105760 [extracellular space] => MNXM1 [cytosol_9] + MNXM1105760 [cytosol_9]
   Genes: HLX52_08675

4654. MNXR104352_c9_r
   MNXM1 [cytosol_9] + MNXM737787 [cytosol_9] => H+ [extracellular space] + L-Serine [extracellular space]

4655. MNXR104352_c8
   H+ [extracellular space] + L-Serine [extracellular space] => MNXM1 [cytosol_8] + MNXM737787 [cytosol_8]

4656. MNXR104352_c9
   H+ [extracellular space] + L-Serine [extracellular space] => MNXM1 [cytosol_9] + MNXM737787 [cytosol_9]

4657. MNXR103340_c9_r
   MNXM1 [cytosol_9] + MNXM118 [cytosol_9] => H+ [extracellular space] + Putrescine [extracellular space]

4658. MNXR103340_c8
   H+ [extracellular space] + Putrescine [extracellular space] => MNXM1 [cytosol_8] + MNXM118 [cytosol_8]

4659. MNXR103336_e9
   Putrescine [extracellular space] + MNXM741175 [cytosol_9] => Ornithine [extracellular space] + MNXM118 [cytosol_9]

4660. MNXR103336_e9_r
   Ornithine [extracellular space] + MNXM118 [cytosol_9] => Putrescine [extracellular space] + MNXM741175 [cytosol_9]

4661. MNXR103338_e9
   Putrescine [extracellular space] + H2O [cytosol_9] + MNXM3 [cytosol_9] => MNXM1 [cytosol_9] + MNXM9 [cytosol_9] + MNXM40333 [cytosol_9] + MNXM118 [cytosol_9]
   Genes: HLX52_02300 or HLX52_04740 or HLX52_11165

4662. MNXR105188_c9_r
   MNXM1 [cytosol_9] + MNXM199 [cytosol_9] => H+ [extracellular space] + L-Valine [extracellular space]

4663. MNXR105187_e13
   L-Valine [extracellular space] + MNXM3 [cytosol_13] + H2O [cytosol_13] => MNXM1 [cytosol_13] + MNXM40333 [cytosol_13] + MNXM9 [cytosol_13] + MNXM199 [cytosol_13]
   Genes: HLV40_RS05305 or HLV40_RS07930 or HLV40_RS13535

4664. MNXR123969_e13
   H+ [extracellular space] + MNXM199 [cytosol_13] => L-Valine [extracellular space] + MNXM1 [cytosol_13]
   Genes: HLV40_RS04395

4665. MNXR105188_e13
   H+ [extracellular space] + L-Valine [extracellular space] => MNXM1 [cytosol_13] + MNXM199 [cytosol_13]
   Genes: HLV40_RS04395

4666. MNXR105187_e8
   L-Valine [extracellular space] + H2O [cytosol_8] + MNXM3 [cytosol_8] => MNXM1 [cytosol_8] + MNXM9 [cytosol_8] + MNXM40333 [cytosol_8] + MNXM199 [cytosol_8]
   Genes: HLX50_14025 or HLX50_16305

4667. MNXR123969_e8
   H+ [extracellular space] + MNXM199 [cytosol_8] => L-Valine [extracellular space] + MNXM1 [cytosol_8]
   Genes: HLX50_19865

4668. MNXR105188_e8
   H+ [extracellular space] + L-Valine [extracellular space] => MNXM1 [cytosol_8] + MNXM199 [cytosol_8]
   Genes: HLX50_21980 or (HLX50_21980 and HLX50_21985)

4669. MNXR105187_e9
   L-Valine [extracellular space] + H2O [cytosol_9] + MNXM3 [cytosol_9] => MNXM1 [cytosol_9] + MNXM9 [cytosol_9] + MNXM40333 [cytosol_9] + MNXM199 [cytosol_9]
   Genes: HLX52_10190

4670. MNXR146002_c9_r
   MNXM1 [cytosol_9] + MNXM741664 [cytosol_9] => H+ [extracellular space] + L-Phenylalanine [extracellular space]

4671. MNXR146002_c8
   H+ [extracellular space] + L-Phenylalanine [extracellular space] => MNXM1 [cytosol_8] + MNXM741664 [cytosol_8]

4672. MNXR146002_c9
   H+ [extracellular space] + L-Phenylalanine [extracellular space] => MNXM1 [cytosol_9] + MNXM741664 [cytosol_9]

4673. MNXR146607_c9_r
   MNXM1 [cytosol_9] + MNXM741553 [cytosol_9] => H+ [extracellular space] + L-Tryptophan [extracellular space]

4674. MNXR146607_c10
   H+ [extracellular space] + L-Tryptophan [extracellular space] => MNXM1 [cytosol_10] + MNXM741553 [cytosol_10]
   Genes: HLX51_06405 or HLX51_13925

4675. MNXR163107_e13
   L-Tryptophan [extracellular space] + MNXM3 [cytosol_13] + H2O [cytosol_13] => MNXM1 [cytosol_13] + MNXM40333 [cytosol_13] + MNXM9 [cytosol_13] + MNXM741553 [cytosol_13]
   Genes: HLV40_RS05305 or HLV40_RS07930 or HLV40_RS13535

4676. MNXR146605_e13
   MNXM741553 [cytosol_13] => L-Tryptophan [extracellular space]
   Genes: HLV40_RS04375

4677. MNXR146607_e13
   H+ [extracellular space] + L-Tryptophan [extracellular space] => MNXM1 [cytosol_13] + MNXM741553 [cytosol_13]
   Genes: HLV40_RS04375

4678. MNXR163107_e8
   L-Tryptophan [extracellular space] + H2O [cytosol_8] + MNXM3 [cytosol_8] => MNXM1 [cytosol_8] + MNXM9 [cytosol_8] + MNXM40333 [cytosol_8] + MNXM741553 [cytosol_8]
   Genes: HLX50_16305

4679. MNXR146607_e8
   H+ [extracellular space] + L-Tryptophan [extracellular space] => MNXM1 [cytosol_8] + MNXM741553 [cytosol_8]
   Genes: HLX50_02965

4680. MNXR146607_c9
   H+ [extracellular space] + L-Tryptophan [extracellular space] => MNXM1 [cytosol_9] + MNXM741553 [cytosol_9]

4681. MNXR103053_c9_r
   MNXM1 [cytosol_9] + MNXM734864 [cytosol_9] => H+ [extracellular space] + PAN [extracellular space]

4682. MNXR103053_c8
   H+ [extracellular space] + PAN [extracellular space] => MNXM1 [cytosol_8] + MNXM734864 [cytosol_8]

4683. MNXR103053_c9
   H+ [extracellular space] + PAN [extracellular space] => MNXM1 [cytosol_9] + MNXM734864 [cytosol_9]

4684. MNXR99612_c9_r
   MNXM1 [cytosol_9] + MNXM617 [cytosol_9] => H+ [extracellular space] + Folate [extracellular space]

4685. MNXR99612_c9
   H+ [extracellular space] + Folate [extracellular space] => MNXM1 [cytosol_9] + MNXM617 [cytosol_9]

4686. MNXR100822_c9_r
   MNXM1 [cytosol_9] + MNXM728337 [cytosol_9] => H+ [extracellular space] + L-Isoleucine [extracellular space]

4687. MNXR100822_c13
   H+ [extracellular space] + L-Isoleucine [extracellular space] => MNXM1 [cytosol_13] + MNXM728337 [cytosol_13]
   Genes: HLV39_RS04020

4688. MNXR100821_e8
   L-Isoleucine [extracellular space] + H2O [cytosol_8] + MNXM3 [cytosol_8] => MNXM1 [cytosol_8] + MNXM9 [cytosol_8] + MNXM40333 [cytosol_8] + MNXM728337 [cytosol_8]
   Genes: HLX50_14025 or HLX50_16305

4689. MNXR100822_e8
   H+ [extracellular space] + L-Isoleucine [extracellular space] => MNXM1 [cytosol_8] + MNXM728337 [cytosol_8]
   Genes: HLX50_21980 or (HLX50_21980 and HLX50_21985)

4690. MNXR100821_e9
   L-Isoleucine [extracellular space] + H2O [cytosol_9] + MNXM3 [cytosol_9] => MNXM1 [cytosol_9] + MNXM9 [cytosol_9] + MNXM40333 [cytosol_9] + MNXM728337 [cytosol_9]
   Genes: HLX52_10190

4691. MNXR192404_c9_r
   MNXM1 [cytosol_9] + MNXM1107821 [cytosol_9] => H+ [extracellular space] + L-Asparagine [extracellular space]

4692. MNXR96065_e8
   L-Asparagine [extracellular space] + H2O [cytosol_8] + MNXM3 [cytosol_8] => MNXM1 [cytosol_8] + MNXM9 [cytosol_8] + MNXM40333 [cytosol_8] + MNXM1107821 [cytosol_8]
   Genes: HLX50_16305

4693. MNXR96067_c8
   H+ [extracellular space] + MNXM1107821 [cytosol_8] => L-Asparagine [extracellular space] + MNXM1 [cytosol_8]
   Genes: HLX50_04960

4694. MNXR192404_e8
   H+ [extracellular space] + L-Asparagine [extracellular space] => MNXM1 [cytosol_8] + MNXM1107821 [cytosol_8]

4695. MNXR96057_e8
   L-Asparagine [extracellular space] + Sodium [extracellular space] => MNXM27 [cytosol_8] + MNXM1107821 [cytosol_8]
   Genes: HLX50_03825

4696. MNXR192404_c9
   H+ [extracellular space] + L-Asparagine [extracellular space] => MNXM1 [cytosol_9] + MNXM1107821 [cytosol_9]

4697. MNXR96065_e11
   L-Asparagine [extracellular space] + H2O [cytosol_11] + MNXM3 [cytosol_11] => MNXM1 [cytosol_11] + MNXM40333 [cytosol_11] + MNXM9 [cytosol_11] + MNXM1107821 [cytosol_11]
   Genes: HRD57_01655 or HRD57_01660 or HRD57_01745 or HRD57_05315

4698. MNXR192404_c11_r
   MNXM1 [cytosol_11] + MNXM1107821 [cytosol_11] => H+ [extracellular space] + L-Asparagine [extracellular space]

4699. MNXR192404_c11
   H+ [extracellular space] + L-Asparagine [extracellular space] => MNXM1 [cytosol_11] + MNXM1107821 [cytosol_11]

4700. MNXR126356_c11_r
   MNXM1 [cytosol_11] + MNXM461 [cytosol_11] => H+ [extracellular space] + L-Arabinose-e0 [extracellular space]
   Genes: HRD57_10035

Subsystem: Transport